nls_ecoli_cf_ColiPruned (nlarusstone/cf_fba), a genome-scale metabolic model of an organism or community that the file does not name: subsystems with one or two reactions
The model file names no subsystems; reactions are grouped by the subsystem or pathway that their identifiers have in BiGG, VMH, KEGG or MetaCyc, so a group may be only a fragment of its pathway.

Biomass and maintenance functions
- ATP + H2O => ADP + H + Phosphate in the internal_Species. ATP maintenance requirement (EC 3.6.1.15, 3.6.1.3, 3.6.1.5), no gene assigned.

Nitrogen metabolism
- ATP + CO2 + Ammonium <=> ADP + Carbamoyl phosphate + 2 H in the internal_Species. Carbamate kinase (EC 2.7.2.2), no gene assigned.

Butanoate metabolism
- CO2 + H2O <=> H + Bicarbonate in the internal_Species. HCO3 equilibration reaction (EC 4.2.1.1), no gene assigned.

Transport, Outer Membrane
- =>. KDO(2)-lipid IV A transport via vector (periplasm to extracellular), no gene assigned.

Murein Biosynthesis
- 2 Undecaprenyl diphospho N acetylmuramoyl N acetylglucosamine L ala D glu meso 2 6 diaminopimeloyl D ala D ala [internal_Species] => 2 H [internal_Species] + two linked disacharide pentapeptide murein units uncrosslinked middle of chain [cytosol] + 2 Undecaprenyl diphosphate [internal_Species]. Murein polymerizing transglycosylase, no gene assigned.
- two linked disacharide pentapeptide murein units uncrosslinked middle of chain [cytosol] => D Alanine [internal_Species] + two disacharide linked murein units pentapeptide crosslinked tetrapeptide A2pm D ala middle of chain [cytosol]. Murein crosslinking transpeptidase 1A:(A2pm->D-ala), no gene assigned.

Respiration
- ATP + Phosphate <=> ADP + Diphosphate in the internal_Species. PPKr, no gene assigned.

Sulfur metabolism
- 5 H + 3 Nicotinamide adenine dinucleotide phosphate reduced + Sulfite => 3 H2O + Hydrogen sulfide + 3 NADP+ in the internal_Species. SULRi, no gene assigned.